Butanoate metabolism in Sorangium cellulosum (strain So ce56)
Subsystem of Path2Models BMID000000140985, a genome-scale metabolic model of Sorangium cellulosum (strain So ce56). It holds 20 reactions and 38 genes.
The model assigns no subsystems; reactions are grouped by the KEGG pathway of their KEGG reaction, so a group may be only a fragment of its pathway. Arrows are two-way because the pipeline did not curate directions.

1. Butanoyl-CoA:oxygen 2-oxidoreductase, EC 1.3.3.6, 1.3.8.1, 1.3.8.7, 1.3.99.-, 1.3.99.2, 1.3.99.3
   H(+) + crotonoyl-CoA(4-) + FADH2 ⇌ H(+) + butanoyl-CoA + FAD  (intracellular)
   Genes: sce1166 or sce5282 or sce1997 or sce2853 or sce8921

2. Butanoyl-CoA:(acceptor) 2,3-oxidoreductase, EC 1.3.1.44, 1.3.8.1, 1.3.99.2
   H(+) + NADH(2-) + crotonoyl-CoA(4-) ⇌ butanoyl-CoA + NAD(+)  (intracellular)
   Genes: sce1166 or sce5282 or sce1997 or sce2853 or sce8921

3. (S)-3-Hydroxybutanoyl-CoA:NAD+ oxidoreductase, EC 1.1.1.157, 1.1.1.211, 1.1.1.35
   H(+) + NADH(2-) + acetoacetyl-CoA(4-) ⇌ (S)-3-hydroxybutanoyl-CoA(4-) + NAD(+)  (intracellular)
   Genes: sce0048 or sce7555 or sce0251 or sce7905

4. (S)-3-Hydroxybutanoyl-CoA hydro-lyase, EC 4.2.1.-, 4.2.1.116, 4.2.1.17, 4.2.1.55
   H2O + crotonoyl-CoA(4-) ⇌ (S)-3-hydroxybutanoyl-CoA(4-)  (intracellular)
   Genes: sce0048 or sce0250

5. (S)-3-Hydroxybutanoyl-CoA 3-epimerase, EC 5.1.2.3
   (R)-3-hydroxybutanoyl-CoA(4-) ⇌ (S)-3-hydroxybutanoyl-CoA(4-)  (intracellular)
   Genes: sce0048

6. (S)-3-Hydroxybutanoyl-CoA:NADP+ oxidoreductase, EC 1.1.1.157, 1.1.1.35
   H(+) + acetoacetyl-CoA(4-) + NADPH ⇌ (S)-3-hydroxybutanoyl-CoA(4-) + NADP(+)  (intracellular)
   Genes: sce0251 or sce7905 or sce0048 or sce7555

7. Succinate-semialdehyde:NADP+ oxidoreductase, EC 1.2.1.16, 1.2.1.79
   2 H(+) + succinate(2-) + NADPH ⇌ 4-oxobutanoate + H2O + NADP(+)  (intracellular)
   Genes: sce4495 or sce5973

8. Succinate-semialdehyde:NAD+ oxidoreductase, EC 1.2.1.16, 1.2.1.24
   2 H(+) + NADH(2-) + succinate(2-) ⇌ 4-oxobutanoate + H2O + NAD(+)  (intracellular)
   Genes: sce4495 or sce5973

9. 4-aminobutanoate:2-oxoglutarate aminotransferase, EC 2.6.1.19
   4-oxobutanoate + L-glutamate ⇌ 4-aminobutanoate + 2-oxoglutarate  (intracellular)
   Genes: sce8625 or sce9194

10. 4-aminobutyrate transaminase (pyruvate dependent), EC 2.6.1.-, 2.6.1.96
   4-oxobutanoate + L-alanine zwitterion ⇌ 4-aminobutanoate + pyruvate  (intracellular)
   Genes: sce8625 or sce9194

11. pyruvate:pyruvate acetaldehydetransferase (decarboxylating), EC 2.2.1.6, 4.1.3.18
   H(+) + 2 pyruvate ⇌ CO(2) + 2-acetyllactate  (intracellular)
   Genes: sce1214 or sce3730 or sce3731 or sce8127 or sce8755

12. 2-Acetolactate carboxy-lyase, EC 4.1.1.5
   H(+) + 2-acetyllactate ⇌ CO(2) + (R)-acetoin  (intracellular)
   Genes: sce9323

13. pyruvate:ferredoxin 2-oxidoreductase (CoA-acetylating), EC 1.2.7.-, 1.2.7.1
   H(+) + CO(2) + reduced ferredoxin + acetyl-CoA(4-) ⇌ CoA + oxidized ferredoxin + pyruvate  (intracellular)
   Genes: sce1569 or sce3800 or sce3801 or sce3802 or sce8000 or sce4484

14. Acetyl-CoA:formate C-acetyltransferase, EC 1.97.1.4, 2.3.1.54
   CoA + pyruvate ⇌ acetyl-CoA(4-) + formate  (intracellular)
   Genes: sce1569 or sce3800 or sce3801 or sce3802 or sce8000

15. Acetyl-CoA:acetyl-CoA C-acetyltransferase, EC 2.3.1.16, 2.3.1.9
   CoA + acetoacetyl-CoA(4-) ⇌ 2 acetyl-CoA(4-)  (intracellular)
   Genes: sce7105 or sce7652

16. acetyl-CoA:acetoacetyl-CoA C-acetyltransferase (thioester-hydrolysing, carboxymethyl-forming), EC 2.3.3.10, 4.1.3.5
   H(+) + CoA + (3S)-3-hydroxy-3-methylglutaryl-CoA(5-) ⇌ acetoacetyl-CoA(4-) + H2O + acetyl-CoA(4-)  (intracellular)
   Genes: sce6394

17. succinyl-CoA:acetoacetate CoA-transferase, EC 2.8.3.5
   acetoacetate + succinyl-CoA(5-) ⇌ acetoacetyl-CoA(4-) + succinate(2-)  (intracellular)
   Genes: sce5784 or sce5785

18. Succinate:ubiquinone oxidoreductase, EC 1.3.5.1
   succinate(2-) + Ubiquinone ⇌ Ubiquinol + fumarate(2-)  (intracellular)
   Genes: sce6553 or sce6554 or sce6555 or sce8307 or sce8308 or sce8309

19. (S)-3-hydroxy-3-methylglutaryl-CoA acetoacetate-lyase (acetyl-CoA-forming), EC 4.1.3.4
   acetoacetate + acetyl-CoA(4-) ⇌ (3S)-3-hydroxy-3-methylglutaryl-CoA(5-)  (intracellular)
   Genes: sce4321

20. (3R)-3-Hydroxybutanoyl-CoA hydro-lyase, EC 1.1.1.36, 4.2.1.55
   H2O + crotonoyl-CoA(4-) ⇌ (R)-3-hydroxybutanoyl-CoA(4-)  (intracellular)
   Genes: sce0250